Tetrahydrobiopterin metabolism in Salmonella enterica subsp enterica serovar Enteritidis str CDC 2010K 1810
Subsystem of AGORA2 Salmonella enterica subsp enterica serovar Enteritidis str CDC 2010K 1810, a genome-scale metabolic model of Salmonella enterica subsp enterica serovar Enteritidis str CDC 2010K 1810, version 2.01. It holds 3 reactions and 2 genes.

1. 6, 7-Dihydropteridine Reductase, EC 1.5.1.34
   6,7-dihydrobiopterin + H+ + NADH -> NAD+ + 5,6,7,8-tetrahydrobiopterin  (cytosol)
   Genes: SEEE1810_RS32925
   MetaNetX MNXR97436

2. GTP Cyclohydrolase I, EC 3.5.4.16
   GTP + H2O -> 7,8-dihydroneopterin 3-triphosphate(4-) + Formate + H+  (cytosol)
   Genes: 882879.3.1145_1.peg
   Rhea 17476; KEGG R00424; MetaNetX MNXR100453

3. NADPH:6, 7-Dihydropteridine Oxidoreductase Ec:1.5.1.34
   6,7-dihydrobiopterin + H+ + NADPH -> NADP+ + 5,6,7,8-tetrahydrobiopterin  (cytosol)
   Genes: SEEE1810_RS32925
   MetaNetX MNXR105334

Genes: SEEE1810_RS32925, 882879.3.1145_1.peg